Organism: Homo sapiens
Category: Metabolic

Summary
A triglyceride (TG, triacylglycerol, TAG, or triacylglyceride) is an ester derived from glycerol and three fatty acids. Triglycerides are the main constituents of body fat in humans and other animals, as well as vegetable fat. They are also present in the blood to enable the bidirectional transference of adipose fat and blood glucose from the liver, and are a major component of human skin oils. (Wikipedia) De novo biosynthesis of triglycerides is also known as the phosphatidic acid pathway, and it is mainly associated with the liver and adipose tissue. All membrane-localized enzymes are coloured dark green in the image. First, dihydroxyacetone phosphate (or glycerone phosphate) from glycolysis is used by the cytosolic enzyme glycerol-3-phosphate dehydrogenase [NAD(+)] to synthesize sn-glycerol 3-phosphate. Second, the mitochondrial outer membrane enzyme glycerol-3-phosphate acyltransferase esterifies an acyl-group to the sn-1 position of sn-glycerol 3-phosphate to form 1-acyl-sn-glycerol 3-phosphate (lysophosphatidic acid or LPA). The next three steps are localized to the endoplasmic reticulum membrane. The enzyme 1-acyl-sn-glycerol-3-phosphate acyltransferase converts LPA into phosphatidic acid (1,2-diacyl-sn-glycerol 3-phosphate) by esterifying an acyl-group to the sn-2 position of the glycerol backbone. Next, magnesium-dependent phosphatidate phosphatase catalyzes the conversion of phosphatidic acid into diacylglycerol. Last, the enzyme diacylglycerol O-acyltransferase synthesizes triacylglycerol from diacylglycerol and a fatty acyl-CoA.

Proteins
Glycerol-3-phosphate acyltransferase 1, mitochondrial (GPAM, Q9HCL2); Glycerol-3-phosphate dehydrogenase [NAD(+)], cytoplasmic (GPD1, P21695); 1-acyl-sn-glycerol-3-phosphate acyltransferase alpha (AGPAT1, Q99943); Diacylglycerol O-acyltransferase 1 (DGAT1, O75907); Phosphatidate phosphatase LPIN1 (LPIN1, Q14693)

Metabolites
Anteisopentacosanoyl-CoA; Coenzyme A; DG(i-21:0/i-24:0/0:0); Dihydroxyacetone phosphate; Glycerol 3-phosphate; Hydrogen Ion; Isoheneicosanoyl-CoA; Isotetracosanoyl-CoA; LPA(i-21:0/0:0); NAD; NADH; PA(i-21:0/i-24:0); Phosphate; TG(i-21:0/i-24:0/a-25:0); Water

Steps
1. NADH + Dihydroxyacetone phosphate + Hydrogen Ion => NAD + Glycerol 3-phosphate; catalyst: Glycerol-3-phosphate dehydrogenase [NAD(+)], cytoplasmic (GPD1)
2. Isoheneicosanoyl-CoA + Glycerol 3-phosphate => Coenzyme A + LPA(i-21:0/0:0); catalyst: Glycerol-3-phosphate acyltransferase 1, mitochondrial (GPAM)
3. Isotetracosanoyl-CoA + LPA(i-21:0/0:0) => Coenzyme A + PA(i-21:0/i-24:0); catalyst: 1-acyl-sn-glycerol-3-phosphate acyltransferase alpha (AGPAT1)
4. Water + PA(i-21:0/i-24:0) => DG(i-21:0/i-24:0/0:0) + Phosphate; catalyst: Phosphatidate phosphatase LPIN1 (LPIN1)
5. DG(i-21:0/i-24:0/0:0) + Anteisopentacosanoyl-CoA => Coenzyme A + TG(i-21:0/i-24:0/a-25:0); catalyst: Diacylglycerol O-acyltransferase 1 (DGAT1)

Linked pathways
Glycolysis via Dihydroxyacetone phosphate

References
PMID 18238778, PMID 21873652, PMID 16214399, PMID 8944226, PMID 24549054, PMID 7772607, PMID 14702039, PMID 17974005

Pathway: De Novo Triacylglycerol Biosynthesis TG(i-21:0/i-24:0/a-25:0) (SMP0041567, PW042471)